Vibrio_cholerae_O1_biovar_eltor_str._N16961_SEED_model (yw595/SEED): Reactions with no subsystem (part 1 of 4)
Organism: Vibrio cholerae O1 biovar El Tor str. N16961
622 reactions and 383 genes.

reaction | equation | compartment | EC | gene rule | PMID
rxn05313: PIt8 | Phosphate [extracellular] + 3 Na+_Na [extracellular] ⇌ Phosphate [cytosol] + 3 Na+_Na [cytosol] | several | 2.A.58.-.- | peg.666 | -
rxn05298: GLUt4i | L-Glutamate [extracellular] + Na+_Na [extracellular] ⇌ L-Glutamate [cytosol] + Na+_Na [cytosol] | several | - | (peg.1154) or (peg.2783) or (peg.4304) | -
rxn05296: Protein synthesis (B. subtilis) | 0.4928 L-Glutamate + 0.7723 Glycine + 0.5051 L-Alanine + 0.6114 L-Lysine + 0.2801 L-Aspartate + 0.3653 L-Arginine + 0.4928 L-Glutamine + 0.4091 L-Serine + 0.2145 L-Methionine + 0.1028 L-Tryptophan + 0.3329 L-Phenylalanine + 0.2097 L-Tyrosine + 0.1073 L-Cysteine + 0.6555 L-Leucine + 0.1546 L-Histidine + 0.3041 L-Proline + 0.2801 L-Asparagine + 0.5807 L-Valine + 0.3526 L-Threonine + 0.5107 L-Isoleucine ⇌ Protein | cytosol | - | (peg.1022 and peg.1096 and peg.1152 and peg.1205 and peg.1206 and peg.1823 and peg.20 and peg.2000 and peg.216 and peg.217 and peg.2214 and peg.2232 and peg.2473 and peg.2648 and peg.3024 and peg.3026 and peg.3027 and peg.320 and peg.321 and peg.322 and peg.354 and peg.355 and peg.361 and peg.363 and peg.364 and peg.3929 and peg.3952 and peg.4158 and peg.4180 and peg.4183 and peg.430 and peg.431 and peg.4366 and peg.4369 and peg.4416 and peg.45 and peg.512 and peg.537 and peg.553 and peg.556 and peg.562 and peg.563 and peg.636 and peg.654 and peg.669 and peg.672 and peg.750 and peg.863) or (peg.1022 and peg.1096 and peg.1152 and peg.1205 and peg.1206 and peg.1823 and peg.20 and peg.2000 and peg.216 and peg.217 and peg.2214 and peg.2232 and peg.2473 and peg.2648 and peg.3024 and peg.3026 and peg.3027 and peg.320 and peg.321 and peg.322 and peg.354 and peg.355 and peg.361 and peg.363 and peg.364 and peg.3929 and peg.3952 and peg.4180 and peg.4183 and peg.430 and peg.431 and peg.4366 and peg.4369 and peg.4416 and peg.45 and peg.512 and peg.537 and peg.553 and peg.556 and peg.562 and peg.563 and peg.621 and peg.636 and peg.654 and peg.669 and peg.672 and peg.750 and peg.863) | -
rxn12634: aminopeptidase | H2O + gly-glu-L ⇌ L-Glutamate + Glycine | cytosol | - | (peg.1476) or (peg.2233) or (peg.2471) or (peg.2572) or (peg.4074) or (peg.4263) | -
rxn00350: glutathione hydralase (periplasmic) | H2O + GSH ⇌ L-Glutamate + Cys-Gly | cytosol | 2.3.2.2 | (peg.192) or (peg.3289) | -
rxn02791: (5-Glutamyl)-peptide:amino-acid 5-glutamyltransferase | L-Glutamate + L-3-Cyanoalanine ⇌ H2O + gamma-Glutamyl-beta-cyanoalanine | cytosol | 2.3.2.2 | (peg.192) or (peg.3289) | -
rxn12640: aminopeptidase | H2O + ala-L-glu-L ⇌ L-Glutamate + L-Alanine | cytosol | - | (peg.1476) or (peg.2233) or (peg.2471) or (peg.2572) or (peg.4074) or (peg.4263) | -
rxn00194: L-Glutamate 1-carboxy-lyase | L-Glutamate + H+ → CO2 + GABA | cytosol | 4.1.1.19 | peg.1135 | -
rxn01459: 4-Aminobutyraldehyde:NAD+ oxidoreductase | H2O + NADP + 4-Aminobutanal ⇌ NADPH + 2 H+ + GABA | cytosol | 1.2.1.3 | (peg.1794) or (peg.3790) | -
rxn01851: 4-aminobutanal:NAD+ 1-oxidoreductase | H2O + NAD + 4-Aminobutanal ⇌ NADH + 2 H+ + GABA | cytosol | 1.2.1.3 | (peg.1794) or (peg.3790) | -
rxn00527: L-Tyrosine:2-oxoglutarate aminotransferase | 2-Oxoglutarate + L-Tyrosine ⇌ L-Glutamate + p-hydroxyphenylpyruvate | cytosol | 2.6.1.1, 2.6.1.9 | peg.1120 | -
rxn05297: GLUt2 | L-Glutamate [extracellular] + H+ [extracellular] ⇌ L-Glutamate [cytosol] + H+ [cytosol] | several | - | (peg.1154) or (peg.4304) | -
rxn00493: L-Phenylalanine:2-oxoglutarate aminotransferase | 2-Oxoglutarate + L-Phenylalanine ⇌ L-Glutamate + Phenylpyruvate | cytosol | 2.6.1.1, 2.6.1.9 | peg.1120 | -
rxn02792: (5-Glutamyl)-peptide:amino-acid 5-glutamyltransferase | L-Glutamate + H+ + L-3-Cyanoalanine → H2O + CO2 + gamma-Glutamyl-3-aminopropiononitrile | cytosol | 2.3.2.2 | (peg.192) or (peg.3289) | -
rxn02339: 4-Hydroxy-L-glutamate:2-oxoglutarate aminotransferase | 2-Oxoglutarate + 4-Hydroxy-L-glutamate ⇌ L-Glutamate + 4-Hydroxy-2-oxoglutarate | cytosol | 2.6.1.23 | (peg.1279) or (peg.3245) | -
rxn01210: 10-Formyltetrahydrofolate:L-glutamate ligase (ADP-forming) | ATP + L-Glutamate + 10-Formyltetrahydrofolate → ADP + Phosphate + H+ + 10-Formyl-THF-L-glutamate | cytosol | 6.3.2.12 | peg.988 | -
rxn12636: aminopeptidase | H2O + H+ + met-L-ala-L ⇌ L-Alanine + L-Methionine | cytosol | - | (peg.1476) or (peg.2233) or (peg.2471) or (peg.2572) or (peg.4074) or (peg.4263) | -
rxn12644: aminopeptidase | H2O + ala-L-Thr-L ⇌ L-Alanine + L-Threonine | cytosol | - | (peg.1476) or (peg.2233) or (peg.2471) or (peg.2572) or (peg.4074) or (peg.4263) | -
rxn12642: aminopeptidase | H2O + Ala-His ⇌ L-Alanine + L-Histidine | cytosol | 3.4.13.18 | (peg.1476) or (peg.2233) or (peg.2471) or (peg.2572) or (peg.4074) or (peg.4263) | -
rxn12639: aminopeptidase | H2O + Ala-Gln ⇌ L-Alanine + L-Glutamine | cytosol | 3.4.13.18 | (peg.1476) or (peg.2233) or (peg.2471) or (peg.2572) or (peg.4074) or (peg.4263) | -
rxn02286: UDP-N-acetylmuramate:L-alanine ligase (ADP-forming) | ATP + L-Alanine + UDP-MurNAc → ADP + Phosphate + H+ + UDP-N-acetylmuramoyl-L-alanine | cytosol | 6.3.2.8 | peg.3927 | -
rxn02008: UDP-N-acetylmuramoyl-L-alanine:D-glutamate ligase(ADP-forming) | ATP + D-Glutamate + UDP-N-acetylmuramoyl-L-alanine → ADP + Phosphate + H+ + UDP-N-acetylmuramoyl-L-alanyl-D-glutamate | cytosol | 6.3.2.9 | peg.4379 | -
rxn02900: (2-Aminoethyl)phosphonate:pyruvate aminotransferase | Pyruvate + Ciliatine ⇌ L-Alanine + Phosphonoacetaldehyde | cytosol | 2.6.1.37 | peg.3334 | -
rxn12643: aminopeptidase | H2O + Ala-Leu ⇌ L-Alanine + L-Leucine | cytosol | 3.4.13.18 | (peg.1476) or (peg.2233) or (peg.2471) or (peg.2572) or (peg.4074) or (peg.4263) | -
rxn12641: aminopeptidase | H2O + L-alanylglycine ⇌ Glycine + L-Alanine | cytosol | 3.4.13.18 | (peg.1476) or (peg.2233) or (peg.2471) or (peg.2572) or (peg.4074) or (peg.4263) | -
rxn12846: Gly-Phe aminopeptidase | H2O + Gly-Phe ⇌ Glycine + L-Phenylalanine | cytosol | 3.4.11.2 | (peg.1476) or (peg.2233) or (peg.2471) or (peg.2572) or (peg.4074) or (peg.4263) | -
rxn12637: aminopeptidase | H2O + gly-asp-L ⇌ Glycine + L-Aspartate | cytosol | 3.4.13.18 | (peg.1476) or (peg.2233) or (peg.2471) or (peg.2572) or (peg.4074) or (peg.4263) | -
rxn12844: Gly-Cys aminopeptidase | H2O + Gly-Cys ⇌ Glycine + L-Cysteine | cytosol | 3.4.11.2 | (peg.1476) or (peg.2233) or (peg.2471) or (peg.2572) or (peg.4074) or (peg.4263) | -
rxn12645: aminopeptidase | H2O + gly-asn-L ⇌ Glycine + L-Asparagine | cytosol | - | (peg.1476) or (peg.2233) or (peg.2471) or (peg.2572) or (peg.4074) or (peg.4263) | -
rxn12847: Gly-Try aminopeptidase | H2O + Gly-Tyr ⇌ Glycine + L-Tyrosine | cytosol | 3.4.11.2 | (peg.1476) or (peg.2233) or (peg.2471) or (peg.2572) or (peg.4074) or (peg.4263) | -
rxn05735: aldehyde dehydrogenase (aminoacetaldehyde, NAD) | H2O + NAD + Aminoacetaldehyde ⇌ NADH + Glycine + 2 H+ | cytosol | - | (peg.1794) or (peg.3790) | -
rxn05582: glycine transport in/out via proton symport | Glycine [extracellular] + H+ [extracellular] ⇌ Glycine [cytosol] + H+ [cytosol] | several | 2.A.3.1.- | peg.1265 | -
rxn12845: Gly-Leu aminopeptidase | H2O + Gly-Leu ⇌ Glycine + L-Leucine | cytosol | 3.4.11.2 | (peg.1476) or (peg.2233) or (peg.2471) or (peg.2572) or (peg.4074) or (peg.4263) | -
rxn12635: aminopeptidase | H2O + Gly-Met ⇌ Glycine + L-Methionine | cytosol | 3.4.13.18 | (peg.1476) or (peg.2233) or (peg.2471) or (peg.2572) or (peg.4074) or (peg.4263) | -
rxn00650: membrane alanyl aminopeptidase | H2O + Cys-Gly ⇌ Glycine + L-Cysteine | cytosol | 3.4.11.2 | (peg.1476) or (peg.2233) or (peg.2471) or (peg.2572) or (peg.4074) or (peg.4263) | -
rxn12646: aminopeptidase | H2O + Gly-Gln ⇌ Glycine + L-Glutamine | cytosol | 3.4.13.18 | (peg.1476) or (peg.2233) or (peg.2471) or (peg.2572) or (peg.4074) or (peg.4263) | -
rxn00414: Carbon-dioxide:L-glutamine amido-ligase (ADP-forming, | H2O + 2 ATP + L-Glutamine + H2CO3 → 2 ADP + Phosphate + L-Glutamate + H+ + Carbamoylphosphate | cytosol | 6.3.5.5 | peg.2360 and peg.2361 | -
rxn01018: Carbamoyl-phosphate:L-aspartate carbamoyltransferase | L-Aspartate + Carbamoylphosphate → Phosphate + 2 H+ + N-Carbamoyl-L-aspartate | cytosol | 2.1.3.2 | peg.2481 and peg.3953 | -
rxn01465: (S)-Dihydroorotate amidohydrolase | H2O + S-Dihydroorotate ⇌ H+ + N-Carbamoyl-L-aspartate | cytosol | 3.5.2.3 | peg.4175 | -
rxn09678: L-glutamine reversible transport via proton symport | L-Glutamine [extracellular] + H+ [extracellular] ⇌ L-Glutamine [cytosol] + H+ [cytosol] | several | - | BIOLOGGAPFILLING | -
rxn00566: L-Cysteine L-homocysteine-lyase (deaminating) | H2O + L-Cysteine → NH3 + Pyruvate + H2S | cytosol | 4.4.1.1 | peg.1648 | -
rxn05518: cellobiose transport via PEP:Pyr PTS | Phosphoenolpyruvate [cytosol] + CELB [extracellular] ⇌ Pyruvate [cytosol] + cellobiose 6-phoshate [cytosol] | several | - | peg.1267 and peg.1269 and peg.4413 | -
rxn05226: Glucose-phosphotransferase (PTS) system | D-Glucose [extracellular] + Phosphoenolpyruvate [cytosol] ⇌ Pyruvate [cytosol] + D-glucose-6-phosphate [cytosol] | several | - | peg.4034 and peg.952 | -
rxn05560: D-fructose transport via PEP:Pyr PTS | Phosphoenolpyruvate [cytosol] + D-Fructose [extracellular] ⇌ Pyruvate [cytosol] + D-fructose-1-phosphate [cytosol] | several | - | (peg.1797 and peg.1798) or (peg.1801) or (peg.3250) or (peg.4152) | -
rxn08291: D-Amino acid dehydrogenase | H2O + FAD + D-Alanine ⇌ NH3 + Pyruvate + FADH2 | cytosol | 1.4.99.1 | peg.776 | -
rxn05485: N-Acetyl-D-glucosamine transport via PEP:Pyr PTS | Phosphoenolpyruvate [cytosol] + N-Acetyl-D-glucosamine [extracellular] ⇌ Pyruvate [cytosol] + N-Acetyl-D-glucosamine 6-phosphate [cytosol] | several | - | peg.982 | -
rxn02005: trehalose transport via PEP:Pyr PTS | Phosphoenolpyruvate [cytosol] + TRHL [extracellular] ⇌ Pyruvate [cytosol] + Trehalose 6-phosphate [cytosol] | several | 2.7.1.69 | peg.4082 | -
rxn05655: sucrose transport via PEP:Pyr PTS | Phosphoenolpyruvate [cytosol] + Sucrose [extracellular] ⇌ Pyruvate [cytosol] + 6-Phosphosucrose [cytosol] | several | - | peg.3383 | -
rxn05617: mannitol transport via PEP:Pyr PTS | Phosphoenolpyruvate [cytosol] + D-Mannitol [extracellular] ⇌ Pyruvate [cytosol] + D-mannitol-1-phosphate [cytosol] | several | - | peg.3768 | -
rxn05607: maltose transport via PEP:Pyr PTS | Phosphoenolpyruvate [cytosol] + Maltose [extracellular] ⇌ Pyruvate [cytosol] + maltose-6-phosphate [cytosol] | several | - | peg.3753 | -
rxn05469: Pyruvate transport via proton symport | Pyruvate [extracellular] + H+ [extracellular] ⇌ Pyruvate [cytosol] + H+ [cytosol] | several | - | BIOLOGGAPFILLING | -
rxn01870: D-Fructose 1-phosphate D-glyceraldehyde-3-phosphate-lyase | D-fructose-1-phosphate ⇌ Glycerone-phosphate + D-Glyceraldehyde | cytosol | 4.1.2.13 | peg.473 | -
rxn01977: alpha-D-Glucose 6-phosphate ketol-isomerase | D-glucose-6-phosphate ⇌ beta-D-Glucose 6-phosphate | cytosol | 5.1.3.15 | peg.369 | -
rxn09992: Salicin 6-phosphate glucohydrolase | H2O + Salicin-6P ⇌ D-glucose-6-phosphate + Saligenin | cytosol | 3.2.1.86 | (peg.1270) or (peg.1539) | -
rxn00608: 6-Phospho-beta-D-glucosyl-(1,4)-D-gluxose glucohydrolase | H2O + cellobiose 6-phoshate ⇌ D-Glucose + D-glucose-6-phosphate | cytosol | 3.2.1.86 | (peg.1270) or (peg.1539) | -
rxn05225: glucose/mannose:H+ permease | D-Glucose [extracellular] + H+ [cytosol] + D-Mannose [cytosol] ⇌ D-Glucose [cytosol] + H+ [extracellular] + D-Mannose [extracellular] | several | - | BIOLOGGAPFILLING | -
rxn08025: Arbutin 6-phosphate glucohydrolase | H2O + Arbutin-6P ⇌ D-glucose-6-phosphate + Quinol | cytosol | 3.2.1.86 | (peg.1270) or (peg.1539) | -
rxn00704: alpha-D-Glucose 1-phosphate 1,6-phosphomutase | Glucose-1-phosphate ⇌ D-glucose-6-phosphate | cytosol | 5.4.2.5 | GAPFILLING | -
rxn12575: D-Glucose 6-phosphate transport via proton symport | H+ [extracellular] + D-glucose-6-phosphate [extracellular] ⇌ H+ [cytosol] + D-glucose-6-phosphate [cytosol] | several | - | BIOLOGGAPFILLING | -
rxn09310: thiazole phosphate synthesis | ATP + L-Tyrosine + L-Cysteine + 1-deoxy-D-xylulose5-phosphate → H2O + CO2 + PPi + AMP + L-Alanine + 4-Methyl-5--2-phosphoethyl-thiazole + 4-Hydroxy-benzylalcohol | cytosol | - | (peg.4013 and peg.4258 and peg.63 and peg.64 and peg.65 and peg.66) or (peg.4063 and peg.4258 and peg.63 and peg.64 and peg.65 and peg.66) or (peg.4258 and peg.63 and peg.64 and peg.65 and peg.66 and peg.738) | -
rxn12633: aminopeptidase | H2O + ala-L-asp-L ⇌ L-Alanine + L-Aspartate | cytosol | 3.4.13.18 | (peg.1476) or (peg.2233) or (peg.2471) or (peg.2572) or (peg.4074) or (peg.4263) | -
rxn00346: L-Aspartate 1-carboxy-lyase | L-Aspartate + H+ → CO2 + beta-Alanine | cytosol | 4.1.1.15 | GAPFILLING | -
rxn05217: Aspartate-H+ symport | L-Aspartate [extracellular] + H+ [extracellular] ⇌ L-Aspartate [cytosol] + H+ [cytosol] | several | - | BIOLOGGAPFILLING | -
rxn12376: transport of 4-hydroxybenzyl alcohol [extraorganism-cytosol](passive) | 4-Hydroxy-benzylalcohol [extracellular] ⇌ 4-Hydroxy-benzylalcohol [cytosol] | several | - | GAPFILLING | -
rxn06077: L-methionine:oxidized-thioredoxin S-oxidoreductase | H2O + L-Methionine + trdox ⇌ L-Methionine S-oxide + trdrd | cytosol | 1.8.4.13 | (peg.2518) or (peg.3345) | -
rxn05234: Ribonucleotide reductase: GTP | GTP + trdrd → H2O + dGTP + trdox | cytosol | 1.17.4.2 | peg.3243 | -
rxn01370: dGTP:uridine 5'-phosphotransferase | dGTP + Uridine ⇌ UMP + dGDP | cytosol | 2.7.1.48 | peg.4294 | -
rxn01674: dCTP:uridine 5'-phosphotransferase | Uridine + dCTP ⇌ UMP + dCDP | cytosol | 2.7.1.48 | peg.4294 | -
rxn00715: ITP:uridine 5'-phosphotransferase | ITP + Uridine ⇌ IDP + UMP | cytosol | 2.7.1.48 | peg.4294 | -
rxn00707: ITP:cytidine 5'-phosphotransferase | ITP + Cytidine ⇌ CMP + IDP | cytosol | 2.7.1.48 | peg.4356 | -
rxn00712: UTP:uridine 5'-phosphotransferase | UTP + Uridine ⇌ UDP + UMP | cytosol | 2.7.1.48 | peg.4294 | -
rxn03904: UDPMurAc(oyl-L-Ala-D-gamma-Glu-L-Lys-D-Ala-D-Ala):undecaprenyl- | Undecaprenylphosphate + UDP-N-acetylmuramoyl-L-alanyl-D-glutamyl-6-carboxy-L-lysyl-D-alanyl- D-alanine ⇌ UMP + Undecaprenyl-diphospho-N-acetylmuramoyl-L-alanyl-D-glutamyl-meso-2-6-diaminopimeloyl-D-alanyl-D-alanine | cytosol | 2.7.8.13 | peg.2375 | -
rxn01679: dUTP:uridine 5'-phosphotransferase | Uridine + dUTP ⇌ UMP + dUDP | cytosol | 2.7.1.48 | peg.4294 | -
rxn01129: dATP:uridine 5'-phosphotransferase | dATP + Uridine ⇌ UMP + dADP | cytosol | 2.7.1.48 | peg.4294 | -
rxn00119: ATP:nucleoside-phosphate phosphotransferase | ATP + UMP ⇌ ADP + UDP | cytosol | 2.7.4.4 | peg.2230 | -
rxn03903: UDPMurAc(oyl-L-Ala-D-gamma-Glu-L-Lys-D-Ala-D-Ala):undecaprenyl- | Undecaprenylphosphate + UDPMurAc(oyl-L-Ala-D-gamma-Glu-L-Lys-D-Ala-D-Ala) ⇌ UMP + MurAc(oyl-L-Ala-D-gamma-Glu-L-Lys-D-Ala-D-Ala)-diphospho- undecaprenol | cytosol | 2.7.8.13 | peg.2375 | -
rxn01516: dTTP:uridine 5'-phosphotransferase | Uridine + TTP ⇌ UMP + dTDP | cytosol | 2.7.1.48 | peg.4294 | -
rxn00709: ATP:uridine 5'-phosphotransferase | ATP + Uridine ⇌ ADP + UMP | cytosol | 2.7.1.48 | peg.4294 | -
rxn00713: GTP:uridine 5'-phosphotransferase | GTP + Uridine ⇌ GDP + UMP | cytosol | 2.7.1.48 | peg.4294 | -
rxn10060: NAD kinase (dTTP) | NAD + TTP ⇌ NADP + dTDP | cytosol | 2.7.1.23 | peg.841 | -
rxn01515: dTTP:cytidine 5'-phosphotransferase | TTP + Cytidine ⇌ CMP + dTDP | cytosol | 2.7.1.48 | peg.4294 | -
rxn09225: rhamnosyltransferase I (LPS core biosynthesis) | dTDP-rhamnose + kdo-phospho-heptosyl-phospho-heptosyl-heptosyl-kdo2-lipidA ⇌ dTDP + inner core oligosaccharide lipid A | cytosol | - | INITIALGAPFILLING | -
rxn08618: glucosyltransferase I (LPS core synthesis) | UDP-glucose + inner core oligosaccharide lipid A ⇌ UDP + glucosyl-inner core oligosaccharide lipid A | cytosol | 2.4.1.- | INITIALGAPFILLING | -
rxn08583: galactosyltransferase I (LPS core synthesis) | UDP-glucose + glucosyl-inner core oligosaccharide lipid A ⇌ UDP + galactosyl-glucosyl-inner core oligosaccharide lipid A | cytosol | 2.4.1.- | INITIALGAPFILLING | -
rxn08619: glucosyltransferase II (LPS core synthesis) | UDP-glucose + galactosyl-glucosyl-inner core oligosaccharide lipid A ⇌ UDP + glucosyl-galactosyl-glucosyl-inner core oligosaccharide lipid A | cytosol | 2.4.1.- | INITIALGAPFILLING | -
rxn08620: glucosyltransferase III (LPS core synthesis) | UDP-glucose + glucosyl-galactosyl-glucosyl-inner core oligosaccharide lipid A ⇌ UDP + glucosyl-glucosyl-galactosyl-glucosyl-inner core oligosaccharide lipid A | cytosol | 2.4.1.- | INITIALGAPFILLING | -
rxn08713: heptosyltransferase IV (LPS core synthesis) | ADP-L-glycero-D-manno-heptose + glucosyl-glucosyl-galactosyl-glucosyl-inner core oligosaccharide lipid A ⇌ ADP + core oligosaccharide lipid A | cytosol | 2.4.1.56 | INITIALGAPFILLING | -
rxn03933: UDP-N-acetylglucosamine-N-acetylmuramyl-(pentapeptide)pyrophosphoryl-undecaprenol N-acetylglucosamine transferase | UDP-N-acetylglucosamine + MurAc(oyl-L-Ala-D-gamma-Glu-L-Lys-D-Ala-D-Ala)-diphospho- undecaprenol ⇌ UDP + Undecaprenyl-diphospho-N-acetylmuramoyl-(N-acetylglucosamine)-L-alanyl-gamma-D-glutamyl-L-lysyl-D-alanyl-D-alanine | cytosol | 2.4.1.227 | peg.2372 | -
rxn03407: Undecaprenyl-diphospho-N-acetylmuramoyl-(N-acetylglucosamine)- | ATP + NH3 + Undecaprenyl-diphospho-N-acetylmuramoyl-(N-acetylglucosamine)-L-alanyl-gamma-D-glutamyl-L-lysyl-D-alanyl-D-alanine → ADP + Phosphate + H+ + Undecaprenyl-diphospho-N-acetylmuramoyl-(N-acetylglucosamine)-L-alanyl-D-isoglutaminyl-L-lysyl-D-alanyl-D-alanine | cytosol | 6.3.1.2 | peg.2713 | -
rxn09562: guanylate kinase (GMP:dATP) | dATP + GMP ⇌ GDP + dADP | cytosol | 2.7.4.8 | peg.4332 | -
rxn01128: dATP:cytidine 5'-phosphotransferase | dATP + Cytidine ⇌ CMP + dADP | cytosol | 2.7.1.48 | peg.4294 | -
rxn00839: ATP:nucleoside-diphosphate phosphatransferase | ATP + dADP ⇌ ADP + dATP | cytosol | 2.7.4.6 | peg.746 | -
rxn05294: DNA synthesis | 0.884 dATP + 0.6692 dGTP + 0.6684 dCTP + 0.8807 TTP ⇌ 3.1023 PPi + DNA | cytosol | - | peg.1040 and peg.1244 and peg.13 and peg.15 and peg.1707 and peg.188 and peg.1990 and peg.2401 and peg.2402 and peg.2647 and peg.3882 and peg.392 and peg.4320 and peg.4345 and peg.510 and peg.941 and peg.959 | -
rxn01706: dUTP:cytidine 5'-phosphotransferase | dUTP + Cytidine ⇌ CMP + dUDP | cytosol | 2.7.1.48 | peg.4294 | -
rxn01517: ATP:dTMP phosphotransferase | ATP + dUMP ⇌ ADP + dUDP | cytosol | 2.7.4.4 | peg.2230 | -
rxn03408: UDP-N-acetylglucosamine-N-acetylmuramyl-(pentapeptide)pyrophosphoryl-undecaprenol N-acetylglucosamine transferase | UDP-N-acetylglucosamine + Undecaprenyl-diphospho-N-acetylmuramoyl-L-alanyl-D-glutamyl-meso-2-6-diaminopimeloyl-D-alanyl-D-alanine ⇌ UDP + Undecaprenyl-diphospho-N-acetylmuramoyl--N-acetylglucosamine-L-ala-D-glu-meso-2-6-diaminopimeloyl-D-ala-D-ala | cytosol | 2.4.1.227 | peg.2372 | -
rxn10199: Peptidoglycan subunit synthesis | Undecaprenyl-diphospho-N-acetylmuramoyl--N-acetylglucosamine-L-ala-D-glu-meso-2-6-diaminopimeloyl-D-ala-D-ala + Peptidoglycan polymer (n-1 subunits) ⇌ Bactoprenyl diphosphate + Peptidoglycan polymer (n subunits) | cytosol | - | (peg.4220) or (peg.593) | -
rxn03409: Undecaprenyl-diphospho-N-acetylmuramoyl-(N-acetylglucosamine)- | ATP + NH3 + Undecaprenyl-diphospho-N-acetylmuramoyl--N-acetylglucosamine-L-ala-D-glu-meso-2-6-diaminopimeloyl-D-ala-D-ala → ADP + Phosphate + H+ + Undecaprenyl-diphospho-N-acetylmuramoyl-(N-acetylglucosamine)-L-alanyl-D-glutaminyl-meso-2,6-diaminopimeloyl-D-alanyl-D-alanine | cytosol | 6.3.1.2 | peg.2713 | -
rxn01705: dCTP:cytidine 5'-phosphotransferase | dCTP + Cytidine ⇌ CMP + dCDP | cytosol | 2.7.1.48 | peg.4294 | -
rxn01353: ATP:nucleoside-diphosphate phosphatransferase | ATP + dGDP ⇌ ADP + dGTP | cytosol | 2.7.4.6 | peg.746 | -
rxn01510: dGTP:cytidine 5'-phosphotransferase | dGTP + Cytidine ⇌ CMP + dGDP | cytosol | 2.7.1.48 | peg.4294 | -
rxn06076: 2'-Deoxycytidine diphosphate:oxidized-thioredoxin 2'-oxidoreductase | CDP + trdrd → H2O + dCDP + trdox | cytosol | 1.17.4.1 | peg.1242 and peg.3972 | -
rxn05232: Ribonucleotide reductase: ATP | ATP + trdrd → H2O + dATP + trdox | cytosol | 1.17.4.2 | peg.3243 | -
rxn05235: Ribonucleotide reductase: CTP | CTP + trdrd → H2O + dCTP + trdox | cytosol | 1.17.4.2 | peg.3243 | -
rxn05233: Ribonucleotide reductase: GDP | GDP + trdrd → H2O + dGDP + trdox | cytosol | 1.17.4.1 | peg.1242 and peg.3972 | -
rxn05231: Ribonucleotide reductase: ADP | ADP + trdrd → H2O + dADP + trdox | cytosol | 1.17.4.1 | peg.1242 and peg.3972 | -
rxn05256: APSPTi | APS + trdrd → AMP + Sulfite + trdox | cytosol | 1.8.4.10 | peg.381 | -
rxn06075: 2'-Deoxyuridine 5'-diphosphate:oxidized-thioredoxin | UDP + trdrd → H2O + dUDP + trdox | cytosol | 1.17.4.1 | peg.1242 and peg.3972 | -
rxn05236: Ribonucleotide reductase: UTP | UTP + trdrd → H2O + dUTP + trdox | cytosol | 1.17.4.2 | peg.3243 | -
rxn09296: hydrogen peroxide reductase (thioredoxin) | H2O2 + trdrd → 2 H2O + trdox | cytosol | 1.11.1.- | peg.302 | -
rxn05243: Branched chain amino acid:H+ symporter (Leucine) | H+ [extracellular] + L-Leucine [extracellular] ⇌ H+ [cytosol] + L-Leucine [cytosol] | several | - | peg.652 | -
rxn05301: TYRt6 | H+ [extracellular] + L-Tyrosine [extracellular] ⇌ H+ [cytosol] + L-Tyrosine [cytosol] | several | 2.A.3.1.- | peg.3499 | -
rxn05508: L-asparagine transport in via proton symport | H+ [extracellular] + L-Asparagine [extracellular] ⇌ H+ [cytosol] + L-Asparagine [cytosol] | several | - | BIOLOGGAPFILLING | -
rxn00537: 2-Phosphonoacetaldehyde phosphonohydrolase | H2O + Phosphonoacetaldehyde → Phosphate + Acetaldehyde | cytosol | 3.11.1.1 | peg.3336 | -
rxn05299: HISt2 | H+ [extracellular] + L-Histidine [extracellular] ⇌ H+ [cytosol] + L-Histidine [cytosol] | several | - | BIOLOGGAPFILLING | -
rxn05209: Proton sodium antiport | H+ [cytosol] + Na+_Na [extracellular] ⇌ H+ [extracellular] + Na+_Na [cytosol] | several | - | (peg.1117 and peg.2012) or (peg.2012 and peg.2953) | -
rxn05221: Na+:proline symport | L-Proline [extracellular] + Na+_Na [extracellular] ⇌ L-Proline [cytosol] + Na+_Na [cytosol] | several | - | peg.3794 | -
rxn05208: Na+ lactate / malate H+ antiporter | H+ [cytosol] + L-Malate [cytosol] + D-Lactate [extracellular] + Na+_Na [extracellular] ⇌ H+ [extracellular] + L-Malate [extracellular] + D-Lactate [cytosol] + Na+_Na [cytosol] | several | - | BIOLOGGAPFILLING | -
rxn08851: Lysophospholipase L2 (2-acylglycerophosphoglycerol, n-C18:1) | H2O + 2-Acyl-sn-glycero-3-phosphoglycerol octadec-11-enoyl ⇌ H+ + Glycerophosphoglycerol + octadecenoate | cytosol | 3.1.1.5 | peg.134 | -
rxn08810: Lysophospholipase L1 (2-acylglycerophosphoglycerol, n-C12:0) (periplasm) | H2O + 1-Acyl-sn-glycero-3-phosphoglycerol dodecanoyl ⇌ H+ + ddca + Glycerophosphoglycerol | cytosol | 3.1.1.5 | peg.134 | -
rxn08803: Lysophospholipase L1 (2-acylglycerophosphoethanolamine, n-C12:0) (periplasm) | H2O + 1-Acyl-sn-glycero-3-phosphoethanolamine dodecanoyl ⇌ H+ + Glycerophosphoethanolamine + ddca | cytosol | 3.1.1.5 | peg.134 | -
rxn08842: Lysophospholipase L2 (2-acylglycerophosphoethanolamine, n-C16:1) | H2O + 2-Acyl-sn-glycero-3-phosphoethanolamine hexadec-9-enoyl ⇌ H+ + Glycerophosphoethanolamine + hexadecenoate | cytosol | 3.1.1.5 | peg.134 | -
rxn08807: Lysophospholipase L1 (2-acylglycerophosphoethanolamine, n-C16:1) (periplasm) | H2O + 1-Acyl-sn-glycero-3-phosphoethanolamine hexadec-9-enoyl ⇌ H+ + Glycerophosphoethanolamine + hexadecenoate | cytosol | 3.1.1.5 | peg.134 | -
rxn08809: Lysophospholipase L1 (2-acylglycerophosphoethanolamine, n-C18:1) (periplasm) | H2O + L-2-Lysophosphatidylethanolamine ⇌ H+ + Glycerophosphoethanolamine + octadecenoate | cytosol | 3.1.1.5 | peg.134 | -
rxn08844: Lysophospholipase L2 (2-acylglycerophosphoethanolamine, n-C18:1) | H2O + 2-Acyl-sn-glycero-3-phosphoethanolamine octadec-11-enoyl ⇌ H+ + Glycerophosphoethanolamine + octadecenoate | cytosol | 3.1.1.5 | peg.134 | -
rxn08805: Lysophospholipase L1 (2-acylglycerophosphoethanolamine, n-C14:1) (periplasm) | H2O + 1-Acyl-sn-glycero-3-phosphoethanolamine tetradec-7-enoyl ⇌ H+ + Glycerophosphoethanolamine + tetradecenoate | cytosol | 3.1.1.5 | peg.134 | -
rxn08840: Lysophospholipase L2 (2-acylglycerophosphoethanolamine, n-C14:1) | H2O + 2-Acyl-sn-glycero-3-phosphoethanolamine tetradec-7-enoyl ⇌ H+ + Glycerophosphoethanolamine + tetradecenoate | cytosol | 3.1.1.5 | peg.134 | -
rxn08806: Lysophospholipase L1 (2-acylglycerophosphoethanolamine, n-C16:0) (periplasm) | H2O + 1-Acyl-sn-glycero-3-phosphoethanolamine hexadecanoyl ⇌ H+ + Palmitate + Glycerophosphoethanolamine | cytosol | 3.1.1.5 | peg.134 | -
rxn08813: Lysophospholipase L1 (2-acylglycerophosphoglycerol, n-C16:0) (periplasm) | H2O + 1-Acyl-sn-glycero-3-phosphoglycerol hexadecanoyl ⇌ H+ + Palmitate + Glycerophosphoglycerol | cytosol | 3.1.1.5 | peg.134 | -
rxn08820: Lysophospholipase L2 (2-acylglycerophosphotidate, n-C16:0) | H2O + 2-hexadecanoyl-sn-glycerol 3-phosphate ⇌ H+ + Glycerol-3-phosphate + Palmitate | cytosol | 3.1.1.5 | peg.134 | -
rxn08800: Lysophospholipase L1 (2-acylglycerophosphotidate, n-C16:1) (periplasm) | H2O + 1-hexadec-9-enoyl-sn-glycerol 3-phosphate ⇌ H+ + Glycerol-3-phosphate + hexadecenoate | cytosol | 3.1.1.5 | peg.134 | -
rxn08823: Lysophospholipase L2 (2-acylglycerophosphotidate, n-C18:1) | H2O + 2-octadec-11-enoyl-sn-glycerol 3-phosphate ⇌ H+ + Glycerol-3-phosphate + octadecenoate | cytosol | 3.1.1.5 | peg.134 | -
rxn09113: Phosphatidylglycerol synthase (n-C18:0) | Glycerol-3-phosphate + CDP-1,2-dioctadecanoylglycerol ⇌ CMP + Phosphatidylglycerophosphate dioctadecanoyl | cytosol | 2.7.8.5 | (peg.1201) or (peg.1910) | -
rxn09106: phosphatidylglycerol phosphate phosphatase (n-C18:0) | H2O + Phosphatidylglycerophosphate dioctadecanoyl → Phosphate + H+ + Phosphatidylglycerol dioctadecanoyl | cytosol | 3.1.3.27 | peg.2237 | -
rxn10336: stearoyl-cardiolipin synthase | 2 Phosphatidylglycerol dioctadecanoyl ⇌ Glycerol + Stearoylcardiolipin (B. subtilis) | cytosol | - | peg.1647 | -
rxn10342: isohexadecanoyl-cardiolipin synthase | 2 Diisohexadecanoylphosphatidylglycerol ⇌ Glycerol + Isohexadecanoylcardiolipin (B. subtilis) | cytosol | - | peg.1647 | -
rxn10340: isopentadecanoyl-cardiolipin synthase | 2 Diisopentadecanoylphosphatidylglycerol ⇌ Glycerol + Isopentadecanoylcardiolipin (B. subtilis) | cytosol | - | peg.1647 | -
rxn10339: isotetradecanoyl-cardiolipin synthase | 2 Diisotetradecanoylphosphatidylglycerol ⇌ Glycerol + Isotetradecanoylcardiolipin (B. subtilis) | cytosol | - | peg.1647 | -
rxn10334: palmitoyl-cardiolipin synthase | 2 Phosphatidylglycerol dihexadecanoyl ⇌ Glycerol + Palmitoylcardiolipin (B. subtilis) | cytosol | - | peg.1647 | -
rxn10337: isoheptadecanoyl-cardiolipin synthase | 2 Diisoheptadecanoylphosphatidylglycerol ⇌ Glycerol + Isoheptadecanoylcardiolipin (B. subtilis) | cytosol | - | peg.1647 | -
rxn08669: Glycerophosphodiester phosphodiesterase (Glycerophosphoglycerol) | H2O + Glycerophosphoglycerol ⇌ Glycerol-3-phosphate + Glycerol | cytosol | 3.1.4.46 | (peg.1535) or (peg.2877) | -
rxn08547: glycerol-3-phosphate acyltransferase (C14:0) | Glycerol-3-phosphate + Myristoyl-ACP → ACP + 1-tetradecanoyl-sn-glycerol 3-phosphate | cytosol | 2.3.1.15 | (peg.4126) or (peg.4330 and peg.515) | -
rxn05408: 2-methylpropionyl-CoA:[acyl-carrier-protein] transferase | Isobutyryl-CoA + ACP ⇌ CoA + isobutyryl-ACP | cytosol | 2.3.1.0 | peg.4222 | -
rxn05409: 2-methylpropionyl-ACP:malonyl-[acyl-carrier-protein] C-acyltransferase (decarboxylating) | H+ + Malonyl-acyl-carrierprotein- + isobutyryl-ACP → CO2 + ACP + 4-methyl-3-oxo-pentanoyl-ACP | cytosol | 2.3.1.0 | peg.1994 and peg.1998 | -
rxn05383: 3-methylbutanoyl-CoA:[acyl-carrier-protein] transferase | Isovaleryl-CoA + ACP ⇌ CoA + isovaleryl-ACP | cytosol | 2.3.1.0 | peg.4222 | -
rxn05384: 3-methylbutanoyl-ACP:malonyl-[acyl-carrier-protein] C-acyltransferase (decarboxylating) | H+ + Malonyl-acyl-carrierprotein- + isovaleryl-ACP → CO2 + ACP + 5-methyl-3-oxo-hexanoyl-ACP | cytosol | 2.3.1.0 | peg.1994 and peg.1998 | -
rxn05456: 14-methyl-pentadecanoyl-ACP:[acyl-carrier-protein] transferase | CoA + 14-methyl-pentadecanoyl-ACP ⇌ fa6coa + ACP | cytosol | 2.3.1.0 | peg.4222 | -
rxn10219: isohexadecanoyl-1-acylglycerol-3-phosphate O-acyltransferase | fa6coa + 1-isohexadecanoyl-sn-glycerol 3-phosphate → CoA + 1,2-diisohexadecanoyl-sn-glycerol 3-phosphate | cytosol | 2.3.1.51 | (peg.1912) or (peg.4054) | -
rxn10225: isohexadecanoyl-phosphatidate cytidylyltransferase | CTP + 1,2-diisohexadecanoyl-sn-glycerol 3-phosphate ⇌ PPi + CDP-1,2-diisohexadecanoylglycerol | cytosol | 2.7.7.41 | (peg.1911) or (peg.2227) | -
rxn10264: isohexadecanoyl-CDPdiacylglycerol:sn-glycerol-3-phosphate 3-phosphatidyltransferase | Glycerol-3-phosphate + CDP-1,2-diisohexadecanoylglycerol ⇌ CMP + Diisohexadecanoylphosphatidylglycerophosphate | cytosol | 2.7.8.5 | (peg.1201) or (peg.1910) | -
rxn10270: isohexadecanoyl-Phosphatidylglycerophosphate phosphohydrolase | H2O + Diisohexadecanoylphosphatidylglycerophosphate → Phosphate + H+ + Diisohexadecanoylphosphatidylglycerol | cytosol | 3.1.3.27 | peg.2237 | -
rxn10231: isohexadecanoyl-CDPdiacylglycerol-serine O-phosphatidyltransferase | L-Serine + CDP-1,2-diisohexadecanoylglycerol → CMP + H+ + Diisohexadecanoylphosphatidylserine | cytosol | 2.7.8.8 | peg.310 | -
rxn10237: isohexadecanoyl-phosphatidylserine decarboxylase | 2 H+ + Diisohexadecanoylphosphatidylserine ⇌ CO2 + Diisohexadecanoylphosphatidylethanolamine | cytosol | 4.1.1.65 | peg.334 | -
rxn10258: isohexadecanoyl-Diacylglycerol kinase | ATP + 1,2-Diisohexadecanoyl-sn-glycerol ⇌ ADP + 1,2-diisohexadecanoyl-sn-glycerol 3-phosphate | cytosol | 2.7.1.107 | peg.3442 | -
rxn10210: isohexadecanoyl-glycerol-3-phosphate O-acyltransferase | Glycerol-3-phosphate + fa6coa → CoA + 1-isohexadecanoyl-sn-glycerol 3-phosphate | cytosol | 2.3.1.15 | (peg.4126) or (peg.4330 and peg.515) | -
rxn05455: 12-methyl-tridecanoyl-ACP:[acyl-carrier-protein] transferase | CoA + 12-methyl-tridecanoyl-ACP ⇌ fa1coa + ACP | cytosol | 2.3.1.0 | peg.4222 | -
rxn10207: isotetradecanoyl-glycerol-3-phosphate O-acyltransferase | Glycerol-3-phosphate + fa1coa → CoA + 1-isotetradecanoyl-sn-glycerol 3-phosphate | cytosol | 2.3.1.15 | (peg.4126) or (peg.4330 and peg.515) | -
rxn10216: isotetradecanoyl-1-acylglycerol-3-phosphate O-acyltransferase | fa1coa + 1-isotetradecanoyl-sn-glycerol 3-phosphate → CoA + 1,2-diisotetradecanoyl-sn-glycerol 3-phosphate | cytosol | 2.3.1.51 | (peg.1912) or (peg.4054) | -